One subsystem of 143393.0 (lanl/friendlyNets), a genome-scale metabolic model of [Eubacterium] sulci: 16 reactions and 12 genes.
The model file names no subsystems; reactions are grouped by the subsystem or pathway that their identifiers have in BiGG, VMH, KEGG or MetaCyc, so a group may be only a fragment of its pathway.

1. ATP:L-aspartate 4-phosphotransferase, EC 2.7.2.4
   ATP + L-Aspartate ⇌ 4-Phospho-L-aspartate + ADP  (cytosol)
   Genes: MBF1131079.1

2. L-Aspartate-4-semialdehyde:NADP+ oxidoreductase (phosphorylating), EC 1.2.1.11
   NADPH + H+ + 4-Phospho-L-aspartate → NADP + Phosphate + L-Aspartate4-semialdehyde  (cytosol)
   Genes: MBF1130634.1

3. L-Homoserine:NAD+ oxidoreductase, EC 1.1.1.3
   L-Homoserine + NAD ⇌ L-Aspartate4-semialdehyde + NADH + H+  (cytosol)
   Genes: MBF1130536.1

4. L-Homoserine:NADP+ oxidoreductase, EC 1.1.1.3
   NADP + L-Homoserine ⇌ NADPH + H+ + L-Aspartate4-semialdehyde  (cytosol)
   Genes: MBF1130536.1

5. ATP:L-homoserine O-phosphotransferase, EC 2.7.1.39
   ATP + L-Homoserine → O-Phospho-L-homoserine + ADP + H+  (cytosol)
   Genes: MBF1131087.1

6. O-phospho-L-homoserine phosphate-lyase (adding water;L-threonine-forming), EC 4.2.3.1, 4.2.99.2
   H2O + O-Phospho-L-homoserine → Phosphate + L-Threonine  (cytosol)
   Genes: MBF1130437.1

7. L-threonine acetaldehyde-lyase (glycine-forming), EC 4.1.2.5
   L-Threonine ⇌ Glycine + Acetaldehyde  (cytosol)
   Genes: MBF1131911.1

8. 5,10-Methylenetetrahydrofolate:glycine hydroxymethyltransferase, EC 2.1.2.1
   H2O + Glycine + 5-10-Methylenetetrahydrofolate ⇌ Tetrahydrofolate + L-Serine  (cytosol)
   Genes: MBF1130520.1

9. L-Serine:pyruvate aminotransferase, EC 2.6.1.51
   Pyruvate + L-Serine ⇌ Hydroxypyruvate + L-Alanine  (cytosol)
   Genes: MBF1131523.1

10. L-serine hydro-lyase (adding homocysteine; L-cystathionine-forming), EC 4.2.1.22
   L-Serine + Homocysteine → H2O + (2R)-2-azaniumyl-4-{[(2R)-2-azaniumyl-2-carboxylatoethyl]sulfanyl}butanoate  (cytosol)

11. L-Allothreonine acetaldehyde-lyase, EC 4.1.2.48, 4.1.2.49, 4.1.2.5
   L-Allothreonine ⇌ Glycine + Acetaldehyde  (cytosol)
   Genes: MBF1131911.1

12. Succinyl-CoA:glycine C-succinyl-transferase(decarboxylating), EC 2.3.1.37
   Glycine + H+ + Succinyl-CoA → CoA + CO2 + 5-Aminolevulinate  (cytosol)

13. 3-Phospho-D-glycerate:NAD+ 2-oxidoreductase, EC 1.1.1.95
   NAD + 3-Phosphoglycerate ⇌ 3-Phosphonooxypyruvate + NADH + H+  (cytosol)
   Genes: MBF1131605.1

14. 3-Phosphoserine:2-oxoglutarate aminotransferase, EC 2.6.1.52
   phosphoserine + 2-Oxoglutarate ⇌ L-Glutamate + 3-Phosphonooxypyruvate  (cytosol)
   Genes: MBF1131606.1

15. D-serine ammonia-lyase, EC 4.3.1.18
   D-Serine → NH3 + Pyruvate  (cytosol)
   Genes: MBF1131812.1

16. choline dehydrogenase, EC 1.1.1.1
   NAD + Choline ⇌ Betaine aldehyde + NADH + H+  (cytosol)
   Genes: MBF1131008.1

Genes: MBF1131079.1, MBF1130520.1, MBF1130536.1, MBF1130634.1, MBF1131523.1, MBF1131087.1, MBF1130437.1, MBF1131605.1, MBF1131812.1, MBF1131911.1, MBF1131008.1, MBF1131606.1

Subsystem: Glycine, serine and threonine metabolism